Path2Models BMID000000141826: Pyrimidine metabolism
Organism: Desulfotomaculum carboxydivorans (strain DSM 14880 / VKM B-2319 / CO-1-SRB)
77 reactions and 65 genes.
The model assigns no subsystems; reactions are grouped by the KEGG pathway of their KEGG reaction, so a group may be only a fragment of its pathway. Arrows are two-way because the pipeline did not curate directions.

reaction | equation | compartment | EC | gene rule | PMID
ATP:UMP phosphotransferase | UDP + ADP <-> ATP + UMP(2-) | intracellular | 2.7.4.14, 2.7.4.22, 2.7.4.25, 2.7.4.4 | Desca_1512 or Desca_2016 or MetaCyc_GHXC_1570_MONOMER or MetaCyc_GHXC_2091_MONOMER | -
UMP:diphosphate phospho-alpha-D-ribosyltransferase | uracil + 5-phosphoribosyl diphosphate <-> diphosphate(3-) + UMP(2-) | intracellular | 2.4.2.9 | Desca_0808 or Desca_1260 or MetaCyc_GHXC_858_MONOMER or MetaCyc_GHXC_1317_MONOMER | -
Orotidine-5'-phosphate:diphosphate phospho-alpha-D-ribosyl-transferase | orotate + 5-phosphoribosyl diphosphate <-> diphosphate(3-) + orotidine 5'-phosphate(3-) | intracellular | 2.4.2.10 | Desca_1269 or MetaCyc_GHXC_1326_MONOMER | -
orotidine-5'-phosphate carboxy-lyase (UMP-forming) | H(+) + orotidine 5'-phosphate(3-) <-> CO(2) + UMP(2-) | intracellular | 4.1.1.23 | Desca_1267 or MetaCyc_GHXC_1324_MONOMER | -
N-Carbamoyl-beta-alanine amidohydrolase | 2 H(+) + H2O + N-carbamoyl-beta-alaninate <-> CO(2) + beta-alanine zwitterion + NH4(+) | intracellular | 3.5.1.6 | - | -
UTP:ammonia ligase (ADP-forming) | 2 H(+) + CTP(3-) + ADP + phosphate <-> UTP (3-) + NH4(+) + ATP | intracellular | 6.3.4.2 | Desca_2660 | -
Cytidine aminohydrolase | H(+) + H2O + cytidine <-> NH4(+) + uridine | intracellular | 3.5.4.5 | Desca_1868 or MetaCyc_GHXC_1937_MONOMER | -
dCMP aminohydrolase | H(+) + H2O + dCMP(2-) <-> NH4(+) + dUMP | intracellular | 3.5.4.12, 3.5.4.14 | Desca_2641 | -
5,10-methylenetetrahydrofolate,NADPH:dUMP C-methyltransferase | H(+) + (6R)-5,10-methylenetetrahydrofolate + dUMP + NADPH <-> dTMP + NADP(+) + (6S)-5,6,7,8-tetrahydrofolate | intracellular | 2.1.1.148 | Desca_0189 or MetaCyc_GHXC_210_MONOMER | -
ATP:dTMP phosphotransferase | dTDP + ADP <-> dTMP + ATP | intracellular | 2.7.4.12, 2.7.4.9 | Desca_0040 or MetaCyc_GHXC_53_MONOMER | -
Thymidylate 5'-phosphohydrolase | H2O + dTMP <-> thymidine + phosphate | intracellular | 3.1.3.35, 3.1.3.5 | Desca_1351 | -
thymidine:phosphate deoxy-alpha-D-ribosyltransferase | thymidine + phosphate <-> thymine + 2-deoxy-alpha-D-ribose 1-phosphate(2-) | intracellular | 2.4.2.2, 2.4.2.4 | MetaCyc_GHXC_2144_MONOMER | -
deoxyuridine:orthophosphate 2-deoxy-D-ribosyltransferase | 2'-deoxyuridine + phosphate <-> uracil + 2-deoxy-alpha-D-ribose 1-phosphate(2-) | intracellular | 2.4.2.1, 2.4.2.2, 2.4.2.23, 2.4.2.4 | MetaCyc_GHXC_2144_MONOMER | -
Uridine:phosphate alpha-D-ribosyltransferase | uridine + phosphate <-> uracil + alpha-D-ribose 1-phosphate(2-) | intracellular | 2.4.2.2, 2.4.2.3 | MetaCyc_GHXC_2144_MONOMER | -
Cytidine:orthophosphate alpha-D-ribosyltransferase | cytidine + phosphate <-> alpha-D-ribose 1-phosphate(2-) + cytosine | intracellular | 2.4.2.2 | Desca_2069 | -
Cytidine ribohydrolase | H2O + cytidine <-> beta-D-ribose + cytosine | intracellular | 3.2.2.1, 3.2.2.3, 3.2.2.8 | Desca_2069 | -
Cytosine aminohydrolase | H(+) + H2O + cytosine <-> NH4(+) + uracil | intracellular | 3.5.4.1 | - | -
Deoxycytidine aminohydrolase | H(+) + H2O + 2'-deoxycytidine <-> NH4(+) + 2'-deoxyuridine | intracellular | 3.5.4.14, 3.5.4.5 | Desca_1868 | -
dCTP aminohydrolase | H(+) + H2O + dCTP(3-) <-> NH4(+) + dUTP(3-) | intracellular | 3.5.4.13, 3.5.4.14 | - | -
dUTP:uridine 5'-phosphotransferase | 2 H(+) + dUDP + UMP(2-) <-> uridine + dUTP(3-) | intracellular | 2.7.1.48 | Desca_0027 | -
dUTP:cytidine 5'-phosphotransferase | 2 H(+) + CMP + dUDP <-> cytidine + dUTP(3-) | intracellular | 2.7.1.48 | Desca_0027 | -
ATP:cytidine 5'-phosphotransferase | H(+) + CMP + ADP <-> ATP + cytidine | intracellular | 2.7.1.-, 2.7.1.48, 2.7.1.76 | Desca_0027 | -
UTP:cytidine 5'-phosphotransferase | 2 H(+) + UDP + CMP <-> UTP (3-) + cytidine | intracellular | 2.7.1.48 | Desca_0027 | -
GTP:cytidine 5'-phosphotransferase | H(+) + cytidine + GTP <-> H(+) + GDP(2-) + CMP | intracellular | 2.7.1.-, 2.7.1.48 | Desca_0027 | -
GTP:uridine 5'-phosphotransferase | H(+) + uridine + GTP <-> H(+) + GDP(2-) + UMP(2-) | intracellular | 2.7.1.48 | Desca_0027 or MetaCyc_GHXC_40_MONOMER | -
ATP:uridine 5'-phosphotransferase | H(+) + ADP + UMP(2-) <-> uridine + ATP | intracellular | 2.7.1.48 | Desca_0027 or MetaCyc_GHXC_40_MONOMER | -
UTP:uridine 5'-phosphotransferase | 2 H(+) + UDP + UMP(2-) <-> UTP (3-) + uridine | intracellular | 2.7.1.48 | Desca_0027 | -
ITP:uridine 5'-phosphotransferase | 2 H(+) + UMP(2-) + IDP <-> uridine + ITP(3-) | intracellular | 2.7.1.48 | Desca_0027 | -
ITP:cytidine 5'-phosphotransferase | 2 H(+) + CMP + IDP <-> cytidine + ITP(3-) | intracellular | 2.7.1.48 | Desca_0027 | -
dATP:cytidine 5'-phosphotransferase | H(+) + CMP + dADP <-> dATP + cytidine | intracellular | 2.7.1.48 | Desca_0027 | -
dGTP:cytidine 5'-phosphotransferase | 2 H(+) + CMP + dGDP <-> cytidine + dGTP(3-) | intracellular | 2.7.1.48 | Desca_0027 | -
dTTP:cytidine 5'-phosphotransferase | 2 H(+) + dTDP + CMP <-> cytidine + dTTP(3-) | intracellular | 2.7.1.48 | Desca_0027 | -
dCTP:cytidine 5'-phosphotransferase | 2 H(+) + CMP + dCDP <-> cytidine + dCTP(3-) | intracellular | 2.7.1.48 | Desca_0027 | -
Cytidine-5'-monophosphate phosphohydrolase | H2O + CMP <-> cytidine + phosphate | intracellular | 3.1.3.1, 3.1.3.2, 3.1.3.5 | Desca_1351 | -
dCTP:uridine 5'-phosphotransferase | 2 H(+) + dCDP + UMP(2-) <-> uridine + dCTP(3-) | intracellular | 2.7.1.48 | Desca_0027 | -
2'-Deoxyuridine 5'-triphosphate:oxydized-thioredoxin 2'-oxidoreductase | thioredoxin + CTP(3-) <-> thioredoxin disulfide + H2O + dCTP(3-) | intracellular | 1.17.4.2 | Desca_2321 | -
ATP:dCDP phosphotransferase | H(+) + ATP + dCDP <-> dCTP(3-) + ADP | intracellular | 2.7.4.6 | Desca_0116 or MetaCyc_GHXC_129_MONOMER | -
Deoxycytidine triphosphate:DNA deoxynucleotidyltransferase (DNA-directed) | diphosphate(3-) + DNA <-> dCTP(3-) + DNA | intracellular | 2.7.7.7 | Desca_0002 or Desca_0028 or Desca_0041 or Desca_1026 or Desca_1500 or Desca_1703 or Desca_1891 | -
deoxythymidine triphosphate:DNA deoxynucleotidyltransferase (DNA-directed) | diphosphate(3-) + DNA <-> dTTP(3-) + DNA | intracellular | 2.7.7.7 | Desca_0002 or Desca_0028 or Desca_0041 or Desca_1026 or Desca_1500 or Desca_1703 or Desca_1891 | -
dTTP:uridine 5'-phosphotransferase | 2 H(+) + dTDP + UMP(2-) <-> uridine + dTTP(3-) | intracellular | 2.7.1.48 | Desca_0027 | -
ATP:dTDP phosphotransferase | H(+) + dTDP + ATP <-> dTTP(3-) + ADP | intracellular | 2.7.4.6 | Desca_0116 or MetaCyc_GHXC_129_MONOMER | -
dATP:uridine 5'-phosphotransferase | H(+) + dADP + UMP(2-) <-> dATP + uridine | intracellular | 2.7.1.48 | Desca_0027 | -
dGTP:uridine 5'-phosphotransferase | 2 H(+) + dGDP + UMP(2-) <-> uridine + dGTP(3-) | intracellular | 2.7.1.48 | Desca_0027 | -
Uridine 5'-monophosphate phosphohydrolase | H2O + UMP(2-) <-> uridine + phosphate | intracellular | 3.1.3.1, 3.1.3.2, 3.1.3.25, 3.1.3.31, 3.1.3.5, 3.1.4.16 | Desca_1351 | -
NADPH:oxidized-thioredoxin oxidoreductase | H(+) + thioredoxin disulfide + NADPH <-> thioredoxin + NADP(+) | intracellular | 1.6.4.5, 1.8.1.9 | Desca_0998 or Desca_1330 or Desca_1342 or MetaCyc_GHXC_1050_MONOMER or MetaCyc_GHXC_1387_MONOMER or MetaCyc_GHXC_1399_MONOMER | -
5,6-Dihydrouracil:NADP+ oxidoreductase | H(+) + uracil + NADPH <-> NADP(+) + 5,6-dihydrouracil | intracellular | 1.3.1.1, 1.3.1.2 | - | -
5,6-Dihydrouracil amidohydrolase | H2O + 5,6-dihydrouracil <-> H(+) + N-carbamoyl-beta-alaninate | intracellular | 3.5.2.2 | MetaCyc_GHXC_1470_MONOMER or MetaCyc_GHXC_2583_MONOMER | -
5,6-Dihydrothymine:NADP+ oxidoreductase | H(+) + thymine + NADPH <-> NADP(+) + 5,6-dihydrothymine | intracellular | 1.3.1.2 | - | -
5,6-Dihydrothymine amidohydrolase | H2O + 5,6-dihydrothymine <-> H(+) + 3-ureido-isobutyrate | intracellular | 3.5.2.2 | MetaCyc_GHXC_1470_MONOMER or MetaCyc_GHXC_2583_MONOMER | -
2'-Deoxyuridine 5'-triphosphate:oxydized-thioredoxin 2'-oxidoreductase | thioredoxin disulfide + H2O + dUTP(3-) <-> UTP (3-) + thioredoxin | intracellular | 1.17.4.2 | Desca_2321 | -
2'-Deoxycytidine diphosphate:oxidized-thioredoxin 2'-oxidoreductase | thioredoxin + CDP <-> thioredoxin disulfide + H2O + dCDP | intracellular | 1.17.4.1 | - | -
ATP:dCMP phosphotransferase | dCDP + ADP <-> dCMP(2-) + ATP | intracellular | 2.7.4.14, 2.7.4.25, 2.7.4.- | Desca_2016 or MetaCyc_GHXC_2091_MONOMER | -
2'-Deoxycytidine 5'-monophosphate phosphohydrolase | H2O + dCMP(2-) <-> 2'-deoxycytidine + phosphate | intracellular | 3.1.3.-, 3.1.3.5 | Desca_1351 | -
dCDP nucleotidohydrolase | H2O + dCDP <-> H(+) + dCMP(2-) + phosphate | intracellular | 3.6.1.12, 3.6.1.15, 3.6.1.19, 3.6.1.6, 3.6.1.9 | Desca_2016 | -
2'-Deoxyuridine 5'-diphosphate:oxidized-thioredoxin 2'-oxidoreductase | thioredoxin + UDP <-> thioredoxin disulfide + H2O + dUDP | intracellular | 1.17.4.1 | - | -
ATP:dUDP phosphotransferase | H(+) + ATP + dUDP <-> dUTP(3-) + ADP | intracellular | 2.7.4.6 | Desca_0116 | -
dUTP nucleotidohydrolase | H2O + dUTP(3-) <-> H(+) + diphosphate(3-) + dUMP | intracellular | 3.6.1.19, 3.6.1.23 | Desca_2424 or Desca_0610 or MetaCyc_GHXC_2506_MONOMER | -
ATP:dUMP phosphotransferase | dUDP + ADP <-> dUMP + ATP | intracellular | 2.7.4.14, 2.7.4.22, 2.7.4.25, 2.7.4.4, 2.7.4.9, 2.7.4.- | Desca_0040 | -
5,10-Methylenetetrahydrofolate:dUMP C-methyltransferase | (6R)-5,10-methylenetetrahydrofolate + dUMP <-> dTMP + dihydrofolate(2-) | intracellular | 2.1.1.45 | - | -
ATP:thymidine 5'-phosphotransferase | H(+) + dTMP + ADP <-> ATP + thymidine | intracellular | 2.7.1.21 | - | -
UTP:RNA uridylyltransferase | diphosphate(3-) + A 3'-phosphopolynucleotide <-> UTP (3-) + A 3'-phosphopolynucleotide | intracellular | 2.7.7.48, 2.7.7.52, 2.7.7.6 | Desca_0204 or Desca_0205 or Desca_0240 or Desca_1281 | -
polyribonucleotide:phosphate uridylyltransferase | UDP + A 3'-phosphopolynucleotide <-> A 3'-phosphopolynucleotide + phosphate | intracellular | 2.7.7.8 | Desca_1485 | -
CTP:RNA cytidylyltransferase (DNA-directed) | A 3'-phosphopolynucleotide + CTP(3-) <-> diphosphate(3-) + A 3'-phosphopolynucleotide | intracellular | 2.7.7.48, 2.7.7.6 | Desca_0204 or Desca_0205 or Desca_0240 or Desca_1281 | -
polyribonucleotide:phosphate cytidylyltransferase | CDP + A 3'-phosphopolynucleotide <-> A 3'-phosphopolynucleotide + phosphate | intracellular | 2.7.7.8 | Desca_1485 | -
Uridine triphosphate pyrophosphohydrolase | H(+) + diphosphate(3-) + UMP(2-) <-> UTP (3-) + H2O | intracellular | 3.1.3.31, 3.1.4.1, 3.6.1.19, 3.6.1.23, 3.6.1.8, 3.6.1.9 | Desca_0610 | -
ATP:UDP phosphotransferase | H(+) + UDP + ATP <-> UTP (3-) + ADP | intracellular | 2.7.4.6 | Desca_0116 or MetaCyc_GHXC_129_MONOMER | -
UTP:L-glutamine amido-ligase (ADP-forming) | 2 H(+) + CTP(3-) + ADP + L-glutamate + phosphate <-> UTP (3-) + H2O + ATP + L-glutamine zwitterion | intracellular | 6.3.4.2 | Desca_2660 or MetaCyc_GHXC_2748_MONOMER | -
hydrogen-carbonate:L-glutamine amido-ligase (ADP-forming, carbamate-phosphorylating) | H2O + 2 ATP + L-glutamine zwitterion + bicarbonate <-> 2 H(+) + carbamoyl phosphate(2-) + 2 ADP + L-glutamate + phosphate | intracellular | 6.3.5.5 | Desca_0259 or Desca_1263 or Desca_1264 or MetaCyc_GHXC_1320_MONOMER | -
carbamoyl-phosphate:L-aspartate carbamoyltransferase | H(+) + N-carbamoyl-L-aspartate(2-) + phosphate <-> carbamoyl phosphate(2-) + L-aspartate(1-) | intracellular | 2.1.3.2 | Desca_1261 or MetaCyc_GHXC_1318_MONOMER | -
UTP phosphohydrolase | H(+) + H(+) + UDP + phosphate <-> UTP (3-) + H2O | intracellular | 3.1.3.31, 3.1.3.8, 3.6.1.15, 3.6.1.28, 3.6.1.3, 3.6.1.39, 3.6.1.5, 3.6.1.6, 3.6.1.9, 3.6.3.44, 3.6.4.1, 3.6.4.12, 3.6.4.13, 3.6.4.2, 3.6.4.8, 3.6.4.9 | - | -
(S)-dihydroorotate:fumarate oxidoreductase | orotate + succinate(2-) <-> (S)-dihydroorotate + fumarate(2-) | intracellular | 1.3.98.1 | Desca_1266 or MetaCyc_GHXC_1323_MONOMER | -
(S)-dihydroorotate amidohydrolase | H2O + (S)-dihydroorotate <-> H(+) + N-carbamoyl-L-aspartate(2-) | intracellular | 3.5.2.3 | Desca_1262 or MetaCyc_GHXC_1319_MONOMER | -
(S)-dihydroorotate:quinone oxidoreductase | orotate + a quinol <-> a quinone + (S)-dihydroorotate | intracellular | 1.3.5.2 | Desca_1266 | -
(S)-dihydroorotate:NAD+ oxidoreductase | H(+) + NADH(2-) + orotate <-> (S)-dihydroorotate + NAD(+) | intracellular | 1.3.1.14, 1.3.3.2, 1.3.99.11 | Desca_1266 or MetaCyc_GHXC_147_MONOMER or MetaCyc_GHXC_153_MONOMER or MetaCyc_GHXC_1322_MONOMER | -
ATP:CDP phosphotransferase | H(+) + CDP + ATP <-> CTP(3-) + ADP | intracellular | 2.7.4.3, 2.7.4.6 | Desca_0116 or MetaCyc_GHXC_129_MONOMER | -
CTP phosphohydrolase | H2O + CTP(3-) <-> H(+) + CDP + phosphate | intracellular | 3.1.3.2, 3.1.3.8, 3.1.4.16, 3.1.4.37, 3.6.1.15, 3.6.1.28, 3.6.1.3, 3.6.1.5, 3.6.1.6, 3.6.1.9, 3.6.3.44, 3.6.4.1, 3.6.4.12, 3.6.4.13, 3.6.4.2, 3.6.4.8, 3.6.4.9 | - | -
ATP:CMP phosphotransferase | CDP + ADP <-> ATP + CMP | intracellular | 2.7.4.14, 2.7.4.25, 2.7.4.3 | Desca_2016 or MetaCyc_GHXC_2091_MONOMER | -

Genes: Desca_1512, Desca_2016, MetaCyc_GHXC_1570_MONOMER, MetaCyc_GHXC_2091_MONOMER, Desca_0189, MetaCyc_GHXC_210_MONOMER, Desca_0259, Desca_1263, Desca_1264, MetaCyc_GHXC_1320_MONOMER, Desca_1261, MetaCyc_GHXC_1318_MONOMER, Desca_1262, MetaCyc_GHXC_1319_MONOMER, Desca_1266, MetaCyc_GHXC_1323_MONOMER, Desca_1269, MetaCyc_GHXC_1326_MONOMER, Desca_1485, Desca_0204, Desca_0205, Desca_0240, Desca_1281, Desca_0116, MetaCyc_GHXC_129_MONOMER, Desca_2660, MetaCyc_GHXC_2748_MONOMER, Desca_0808, Desca_1260, MetaCyc_GHXC_858_MONOMER, MetaCyc_GHXC_1317_MONOMER, Desca_0027, MetaCyc_GHXC_40_MONOMER, Desca_1351, Desca_1868, MetaCyc_GHXC_1937_MONOMER, Desca_2069, Desca_0998, Desca_1330, Desca_1342, MetaCyc_GHXC_1050_MONOMER, MetaCyc_GHXC_1387_MONOMER, MetaCyc_GHXC_1399_MONOMER, Desca_2321, Desca_0002, Desca_0028, Desca_0041, Desca_1026, Desca_1500, Desca_1703, Desca_1891, Desca_2641, Desca_2424, Desca_0610, MetaCyc_GHXC_2506_MONOMER, Desca_0040, MetaCyc_GHXC_53_MONOMER, Desca_1267, MetaCyc_GHXC_1324_MONOMER, MetaCyc_GHXC_147_MONOMER, MetaCyc_GHXC_153_MONOMER, MetaCyc_GHXC_1322_MONOMER, MetaCyc_GHXC_2144_MONOMER, MetaCyc_GHXC_1470_MONOMER, MetaCyc_GHXC_2583_MONOMER